1653435.3 (emmamglass/ProbioticsAndWomensHealth), a genome-scale metabolic model of Merdimonas faecis: subsystems with one or two reactions
The model file names no subsystems; reactions are grouped by the subsystem or pathway that their identifiers have in BiGG, VMH, KEGG or MetaCyc, so a group may be only a fragment of its pathway.
Identifiers like cpe:CPE0562 are KEGG genes, often of other species, which seem to stand in for this genome's matching genes.

trehalose degradation I (low osmolarity)
1. R06113 (rxn15074_c), EC 3.2.1.122, 3.2.1.93
   H2O + Trehalose 6-phosphate <-> beta-D-Glucose + beta-D-Glucose 6-phosphate  (cytosol)
   Genes: cpe:CPE0562

Steroid degradation
1. 3-Hydroxy-9,10-Secoandrosta-1,3,5(10)-Triene-9,17-Dione,Fmnh2:Oxygen Oxidoreductase (rxn16660_c), EC 1.14.14.12
   3-HSA + O2 + FMNH2 -> FMN + 3,4-Dihydroxy-9,10-secoandrosta-1,3,5(10)-triene-9,17-dione + H2O  (cytosol)
   Genes: src:M271_03095 or hea:HL652_20690

Styrene degradation
1. Acrylamidase (rxn38278_c), EC 3.5.1.4
   Acrylamide + H2O -> Acrylate + NH3  (cytosol)
   Genes: lagg:B0E33_10030
2. 2-Hydroxy-6-oxoocta-2,4,7-trienoate formylhydrolase (rxn03663_c), EC 3.7.1.9
   2-Hydroxy-6-oxoocta-2,4,7-trienoate + H2O -> Oxopent-4-enoate + H+ + Acrylate  (cytosol)
   Genes: ery:CP97_14075

S-methyl-5'-thioadenosine degradation III
1. S-Methyl-5'-Thioadenosine Amidohydrolase (rxn16503_c), EC 3.5.4.31
   5-Methylthioadenosine + H2O + H+ <-> 5'-Deoxy-5'-methylthioinosine + NH3  (cytosol)
   Genes: lacy:A4V08_20640 or shi:Shel_01530 or cpy:Cphy_2038

molybdenum cofactor biosynthesis
1. ATP:molybdopterin adenylyltransferase (rxn16574_c), EC 2.7.7.75
   Molybdopterin + ATP <-> 5'-O-{[({[(5aR,8R,9aR)-2-amino-4-oxo-6-sulfanyl-7-sulfido-3,5,5a,8,9a,10-hexahydro-4H-pyrano[3,2-g]pteridin-8-yl]methoxy}phosphinato)oxy]phosphinato}adenosine + PPi  (cytosol)
   Genes: ehl:EHLA_1733 or csci:HDCHBGLK_02867
2. Adenylyl-Molybdopterin:Molybdate Molybdate Transferase (Amp-Forming) (rxn16583_c), EC 2.10.1.1
   Molybdate + 5'-O-{[({[(5aR,8R,9aR)-2-amino-4-oxo-6-sulfanyl-7-sulfido-3,5,5a,8,9a,10-hexahydro-4H-pyrano[3,2-g]pteridin-8-yl]methoxy}phosphinato)oxy]phosphinato}adenosine + H+ <-> Mo-molybdopterin + H2O + AMP  (cytosol)
   Genes: stha:NCTC11429_03977 or suld:B5M07_13940 or aai:AARI_04680 or csci:HDCHBGLK_02745 or iva:Isova_2221

Toluene degradation
1. 4-Methylmuconolactone lyase (decyclizing) (rxn03612_c), EC 5.5.1.1, 5.5.1.7
   4-Methylmuconolactone -> H+ + 3-Methyl-cis,cis-muconate  (cytosol)
   Genes: psuu:Psuf_018500
2. muconate cycloisomerase (rxn16091_c), EC 5.5.1.1
   3-Methyl-cis,cis-muconate + H+ <-> 3-Methylmuconolactone  (cytosol)
   Genes: psuu:Psuf_018500

Fluorobenzoate degradation
1. 4-fluoromuconolactone lyase (decyclizing) (rxn07904_c), EC 5.5.1.1
   4-Fluoromuconolactone -> 3-Fluoro-cis,cis-muconate + H+  (cytosol)
   Genes: psuu:Psuf_018500

Fatty acid elongation
1. Palmitoyl-Coa Deacylase (rxn20503_c), EC 3.1.2.2, 3.1.2.22
   Palmitoyl-CoA + H2O -> Palmitate + CoA + H+  (cytosol)
   Genes: rst:ATY39_10555

Biosynthesis of vancomycin group antibiotics
1. rxn04482 (rxn04482_c)
   (S)-4-Hydroxymandelate + FMN <-> 4-Hydroxybenzoylformate + FMNH2  (cytosol)
   Genes: csci:HDCHBGLK_02317

N-Glycan biosynthesis
1. GDPmannose:dolichyl-phosphate O-beta-D-mannosyltransferase (rxn05918_c), EC 2.4.1.83
   GDP-mannose + Dolichyl phosphate + H+ <-> Dolichyl phosphate D-mannose + GDP  (cytosol)
   Genes: rpa:RPA4057 or thv:ADU37_CDS21580 or mvc:MSVAZ_1468

Phenylpropanoid biosynthesis
1. Beta-D-Glucosyl-2-Coumarinate Glucohydrolase (rxn33569_c), EC 3.2.1.21
   beta-D-Glucosyl-2-coumarinate + H2O <-> 2-Coumarinate + beta-D-Glucose  (cytosol)
   Genes: bpro:PMF13cell1_03439 or rum:CK1_23290 or lxy:O159_27230 or tle:Tlet_1036
2. S-Adenosyl-L-Methionine:Caffeoyl-Coa 3-O-Methyltransferase (rxn33703_c), EC 2.1.1.104
   5-Hydroxyferuloyl-CoA + S-Adenosyl-L-methionine <-> Sinapoyl-CoA + S-Adenosyl-homocysteine + H+  (cytosol)
   Genes: bce:BC4378

Naphthalene degradation
1. Alcohol:Nad+ Oxidoreductase (rxn31891_c), EC 1.1.1.1
   (2-Naphthyl)methanol + NAD <-> 2-Naphthaldehyde + NADH + H+  (cytosol)
   Genes: blab:EYS05_02125 or llw:kw2_1503 or bfr:BF1290
2. 1-Hydroxymethylnaphthalene:Nad+ Oxidoreductase (rxn04726_c), EC 1.1.1.1
   1-Naphthalenemethanol + NAD <-> 1-Naphthaldehyde + NADH + H+  (cytosol)
   Genes: blab:EYS05_02125 or llw:kw2_1503 or bfr:BF1290

Tyrosine metabolism
1. 3,4-Dihydroxyphenylglycolaldehyde Reductase (rxn38318_c), EC 1.1.1.1
   3,4-Dihydroxymandelaldehyde + NADH + H+ <-> 3,4-Dihydroxyphenylethyleneglycol + NAD  (cytosol)
   Genes: blab:EYS05_02125 or llw:kw2_1503 or bfr:BF1290

lactose degradation II
1. 3-Ketolactose Hydrolase (rxn38162_c), EC 3.2.1.23
   3-Ketolactose + H2O <-> 3-Keto-beta-D-galactose + beta-D-Glucose  (cytosol)
   Genes: lrs:PX52LOC_03356 or lsl:LSL_0376

Ether lipid metabolism
1. R07385 (rxn33140_c), EC 3.1.4.4
   Plasmenylethanolamine + H2O <-> Aminoethanol + 2-Acyl-1-(1-alkenyl)-sn-glycero-3-phosphate + H+  (cytosol)
   Genes: apra:G3A50_08805 or fsi:Flexsi_0525

Aminoacyl-tRNA biosynthesis
1. Glu-Trna(Gln):L-Glutamine Amido-Ligase(Adp-Forming) (rxn10534_c), EC 6.3.5.7
   Glu-tRNA(Gln) + H2O + ATP + L-Glutamine <-> Gln-tRNA(Gln) + ADP + Phosphate + L-Glutamate + H+  (cytosol)
   Genes: ert:EUR_22340 or csci:HDCHBGLK_01730 or csci:HDCHBGLK_01729 or csci:HDCHBGLK_01728
2. Asp-tRNA(Asn):L-glutamine amido-ligase (ADP-forming) (rxn11595_c), EC 6.3.5.6
   Asn-tRNA(Asn) + ADP + Phosphate + L-Glutamate + 2 H+ <-> Asp-tRNA(Asn) + H2O + ATP + L-Glutamine  (cytosol)
   Genes: ert:EUR_22340 or csci:HDCHBGLK_01730 or csci:HDCHBGLK_01729 or csci:HDCHBGLK_01728

Butirosin and neomycin biosynthesis
1. FMN reductase (rxn13939_c), EC 1.5.1.-, 1.5.1.29, 1.5.1.38
   NADPH + FMN + H+ <-> NADP + FMNH2  (cytosol)
   Genes: clg:Calag_0302 or lgz:NCTC10812_00513 or ebt:EBL_c29520 or mpi:Mpet_2012
2. FMNH2:NAD+ oxidoreductase (rxn03974_c), EC 1.5.1.-, 1.5.1.29, 1.5.1.39
   NAD + FMNH2 <-> NADH + FMN + H+  (cytosol)
   Genes: mpi:Mpet_2012

1D-myo-inositol hexakisphosphate biosynthesis III (Spirodela polyrrhiza)
1. Myo-Inositol 1-Kinase (rxn32776_c), EC 2.7.1.64
   ATP + L-Inositol <-> Inositol 3-phosphate + ADP + H+  (cytosol)
   Genes: mel:Metbo_2176

Polyketide sugar unit biosynthesis
1. S-Adenosyl-L-Methionine:Dtdp-3-Amino-3,4,6-Trideoxy-Alpha-D-Glucopyranose 3-N,N-Dimethyltransferase (rxn03814_c), EC 2.1.1.234
   dTDP-3-amino-3,4,6-trideoxy-alpha-D-glucose + 2 S-Adenosyl-L-methionine -> dTDP-alpha-D-desosamine + 2 S-Adenosyl-homocysteine + 2 H+  (cytosol)
   Genes: ag:AAG13912

Limonene and pinene degradation
1. 4-isopropenyl-7-methyloxepan-2-one lactonohydrolase (rxn14136_c), EC 3.1.1.83
   (4S,7R)-4-Isopropenyl-7-methyl-2-oxo-oxepanone + H2O -> (3S)-6-Hydroxy-3-isopropenyl-heptanoate + H+  (cytosol)
   Genes: lmoi:VV02_16325 or lmoi:VV02_08280
2. Aldehyde:NAD+ oxidoreductase (rxn04234_c), EC 1.2.1.3
   Perillaldehyde + H2O + NAD <-> Perillic acid + NADH + 2 H+  (cytosol)
   Genes: blab:EYS05_02130

Caprolactam degradation
1. epsilon-Caprolactone lactonohydrolase (rxn02663_c), EC 3.1.1.-, 3.1.1.17
   2-Oxepanone + H2O -> 6-Hydroxyhexanoate + H+  (cytosol)
   Genes: lmoi:VV02_16325 or lmoi:VV02_08280
2. 6-Hydroxyhexanoate:NADP+ oxidoreductase (rxn03546_c), EC 1.1.1.2
   NADP + 6-Hydroxyhexanoate <-> 6-Oxohexanoate + NADPH + H+  (cytosol)
   Genes: anr:Ana3638_08815

citrate lyase activation
1. Atp:3'-Dephospho-Coa 5-Triphosphoribosyltransferase (rxn09320_c), EC 2.4.2.52, 2.7.8.25
   Dephospho-CoA + ATP <-> 2'-(5''-triphosphoribosyl)-3'-dephospho-CoA + Adenine  (cytosol)
   Genes: auh:AWM75_07060

Biosynthesis of ansamycins
1. 1-deoxy-1-imino-D-erythrose 4-phosphate synthase (rxn38499_c), EC 2.2.1.1
   Aminofructose 6-phosphate + ribose-5-phosphate <-> Iminoerythrose 4-phosphate + Sedoheptulose7-phosphate  (cytosol)
   Genes: csci:HDCHBGLK_01315 or csci:HDCHBGLK_01316 or apv:Apar_0129

Carbon fixation in photosynthetic organisms
1. Transketolase, Putative (rxn31366_c), EC 2.2.1.1
   D-fructose-6-phosphate + Glyceraldehyde3-phosphate <-> D-Xylulose5-phosphate + D-Erythrose4-phosphate  (cytosol)
   Genes: csci:HDCHBGLK_01315 or csci:HDCHBGLK_01316 or apv:Apar_0129
2. Sedoheptulose 1,7-Bisphosphate D-Glyceraldehyde-3-Phosphate-Lyase (rxn31868_c), EC 4.1.2.-, 4.1.2.13
   Glycerone-phosphate + D-Erythrose4-phosphate <-> Sedoheptulose 1,7-bisphosphate  (cytosol)
   Genes: csci:HDCHBGLK_00647 or cls:CXIVA_15920

cyanate degradation
1. Carbonic acid hydro-lyase (rxn37640_c), EC 4.2.1.1
   H+ + H2CO3 <-> H2O + CO2  (cytosol)
   Genes: acom:CEW83_16885

Xylene degradation
1. 2-Hydroxy-5-Methyl-Cis,Cis-Muconate 2-Oxo-5-Methyl-Cis-Muconate Isomerase (rxn03690_c), EC 5.3.2.-
   2-Hydroxy-5-methyl-cis,cis-muconate <-> 2-Oxo-5-methyl-cis-muconate  (cytosol)
   Genes: eav:EH197_09480
2. 2-Hydroxy-5-methyl-cis,cis-muconic-semialdehyde formylhydrolase (rxn04096_c), EC 3.7.1.9
   2-Hydroxy-5-methyl-cis,cis-muconic semialdehyde + H2O -> 2-Hydroxy-cis-hex-2,4-dienoate + Formate + H+  (cytosol)
   Genes: ery:CP97_14075

Metabolism of xenobiotics by cytochrome P450
1. Trichloroethanol:NAD+ oxidoreductase (rxn32682_c), EC 1.1.1.1
   Chloral hydrate + NADH + H+ <-> Trichloroethanol + H2O + NAD  (cytosol)
   Genes: llw:kw2_1503 or bfr:BF1290
2. 1,2-Dihydronaphthalene-1,2-diol dehydrogenase (rxn32876_c), EC 1.3.1.20
   1,2-Dihydronaphthalene-1,2-diol + NADP -> 1,2-Naphthalenediol + NADPH + H+  (cytosol)
   Genes: ppy:PPE_00921

Retinol metabolism
1. Retinol Dehydrogenase (rxn32074_c), EC 1.1.1.1, 1.1.1.105
   Retinol + NAD <-> Retinal + NADH + H+  (cytosol)
   Genes: llw:kw2_1503 or bfr:BF1290

Inositol phosphate metabolism
1. 1D-myo-Inositol 1-phosphate phosphohydrolase (rxn30897_c), EC 3.1.3.25
   Inositol 1-phosphate + H2O -> Phosphate + L-Inositol  (cytosol)
   Genes: eat:EAT1b_2794 or nae:BHE16_04700
2. 1D-myo-Inositol 4-phosphate phosphohydrolase (rxn28169_c), EC 3.1.3.25
   Inositol 4-phosphate + H2O -> Phosphate + L-Inositol  (cytosol)
   Genes: eat:EAT1b_2794 or nae:BHE16_04700

Steroid hormone biosynthesis
1. Estrone 3-sulfate sulfohydrolase (rxn02798_c), EC 3.1.6.1, 3.1.6.2
   Estrone 3-sulfate + H2O -> Estrone + Sulfate + H+  (cytosol)
   Genes: bhan:CGC63_03295 or vir:X953_15095

superpathway of seleno-compound metabolism
1. O3-Acetyl-L-serine acetate-lyase (adding hydrogen sulfide) (rxn35480_c), EC 2.5.1.47
   O-Acetyl-L-serine + Selenide <-> Acetate + Selenocysteine  (cytosol)
   Genes: csci:HDCHBGLK_00171 or pxv:FXF36_11230

Penicillin and cephalosporin biosynthesis
1. Penicillin amidohydrolase (rxn06112_c), EC 3.5.1.11
   Penam + H2O <-> 6-Aminopenicillanate + Carboxylic acid  (cytosol)
   Genes: psuu:Psuf_084930

glycerol degradation V
1. Phosphoenolpyruvate:glycerone phosphotransferase (rxn00745_c), EC 2.7.1.121
   Glycerone + Phosphoenolpyruvate -> Pyruvate + Glycerone-phosphate  (cytosol)
   Genes: arca:HC352_05765

fructoselysine and psicoselysine degradation
1. rxn11510 (rxn11510_c), EC 2.7.1.-, 2.7.1.218
   fructoselysine + ATP <-> Fructoselysine 6-phosphate + ADP + H+  (cytosol)
   Genes: lbw:C3V36_02990

Ascorbate and aldarate metabolism
1. L-Galactose:Nad+ 1-Oxidoreductase (rxn07490_c), EC 1.1.1.122, 1.1.1.316
   L-Galactose + NAD <-> L-Galactono-1,4-lactone + NADH + H+  (cytosol)
   Genes: ccz:CCALI_02601 or snz:DC008_33465 or palb:EJC50_05875
2. D-Glucuronolactone:NAD+ oxidoreductase (rxn02122_c), EC 1.2.1.3
   Glucurone + 2 H2O + NAD <-> D-Glucarate + NADH + 3 H+  (cytosol)
   Genes: blab:EYS05_02130

beta-Alanine metabolism
1. 3-aminopropanal:NAD+ oxidoreductase (rxn31895_c), EC 1.2.1.-, 1.2.1.19, 1.2.1.3
   3-Aminopropanal + H2O + NAD <-> NADH + 2 H+ + beta-Alanine  (cytosol)
   Genes: blab:EYS05_02130
2. Malonyl-CoA Decarboxylase (rxn32740_c), EC 4.1.1.9
   H+ + Malonyl-CoA -> CO2 + Acetyl-CoA  (cytosol)
   Genes: sme:SMa0151

fatty acid beta-oxidation II (peroxisome)
1. Acyl-Coa Oxidase (rxn35693_c), EC 1.3.3.6
   Hexanoyl-CoA + O2 -> (2E)-Hexenoyl-CoA + H2O2  (cytosol)
   Genes: fnu:FN1424

acetyl-CoA fermentation to butanoate II
1. (S)-3-Hydroxybutanoyl-CoA:NADP+ oxidoreductase (rxn03861_c), EC 1.1.1.157, 1.1.1.36
   3-Hydroxybutanoyl-CoA + NADP <-> Acetoacetyl-CoA + NADPH + H+  (cytosol)
   Genes: nvr:FEJ81_21110

C5-Branched dibasic acid metabolism
1. Itaconate--CoA ligase (ADP-forming) (rxn30152_c), EC 6.2.1.5
   Itaconate + ATP + CoA <-> Itaconyl-CoA + ADP + Phosphate  (cytosol)
   Genes: ccai:NAS2_0613

L-methionine biosynthesis IV (archaea)
1. rxn41427_c, EC 2.8.1.m
   2 Reduced-ferredoxins + 3 H+ + H2S + L-Aspartate4-semialdehyde <-> 2 Oxidized-ferredoxins + H2O + Homocysteine  (cytosol)

iron reduction and absorption
1. RXN-9458.ce (rxn25583_c)
   2 Fe2+ [extracellular] <-> 2 Fe2+ [cytosol]

L-lysine biosynthesis I
1. L-Aspartate-4-Semialdehyde Hydro-Lyase (Adding Pyruvate And Cyclizing) (rxn01644_c), EC 4.2.1.52
   Pyruvate + L-Aspartate4-semialdehyde -> Dihydrodipicolinate + 2 H2O + H+  (cytosol)

nitrogen fixation I (ferredoxin)
1. NITROGENASE-RXN (rxn20289_c), EC 1.18.6.1
   16 H2O + 16 ATP + N2 + 8 Reduced-ferredoxins <-> 16 ADP + 16 Phosphate + 2 NH3 + 6 H+ + H2 + 8 Oxidized-ferredoxins  (cytosol)